One subsystem of 626937.26 (emmamglass/ProbioticsAndWomensHealth), a genome-scale metabolic model of Christensenella minuta: 3 reactions and 5 genes.
The model file names no subsystems; reactions are grouped by the subsystem or pathway that their identifiers have in BiGG, VMH, KEGG or MetaCyc, so a group may be only a fragment of its pathway.
The model names genes by KEGG entries, such as saci:Sinac_5692. These are probably homologs, not this organism's own genes.

1. L-ascorbate 6-phosphate lactonase, EC 3.1.1.-
   L-Ascorbate 6-phosphate + H2O <=> 3-keto-L-gulonate-6-phosphate  (cytosol)
   Genes: saci:Sinac_5692

2. L-Galactose:Nad+ 1-Oxidoreductase, EC 1.1.1.122, 1.1.1.316
   L-Galactose + NAD <=> L-Galactono-1,4-lactone + NADH + H+  (cytosol)
   Genes: pleo:OHA_1_01099 or cmiu:B1H56_09470

3. D-Glucuronolactone:NAD+ oxidoreductase, EC 1.2.1.3
   Glucurone + 2 H2O + NAD <=> D-Glucarate + NADH + 3 H+  (cytosol)
   Genes: cmiu:B1H56_02515 or cmiu:B1H56_02180

Genes: saci:Sinac_5692, pleo:OHA_1_01099, cmiu:B1H56_09470, cmiu:B1H56_02515, cmiu:B1H56_02180

Subsystem: Ascorbate and aldarate metabolism